SRR9274824.asm1 (Gibbons-Lab/2021_microbiome_course_data): Amino acid metabolism: Valine, Leucine and Isoleucine biosynthesis
Organism: an organism or community that the file does not name
3 reactions and 3 genes.
The model file names no subsystems; reactions are grouped by the subsystem or pathway that their identifiers have in BiGG, VMH, KEGG or MetaCyc, so a group may be only a fragment of its pathway.

1. Acetolactate synthase (step 2) (ACLSb)
   2-(alpha-Hydroxyethyl)thiamine diphosphate + Pyruvate => (S)-2-Acetolactate + Thiamine diphosphate  (cytosol)
   Genes: k141_54_11 or k141_54_12

2. Ketol-acid reductoisomerase (KARI_1)
   (S)-2-Aceto-2-hydroxybutanoate => (R)-3-Hydroxy-3-methyl-2-oxopentanoate  (cytosol)
   Genes: k141_46_59

3. Ketol-acid reductoisomerase, (R)-2,3-Dihydroxy-3-methylpentanoate forming (KARI_23dhmp_1)
   (R)-3-Hydroxy-3-methyl-2-oxopentanoate + H+ + NADPH => (R)-2,3-Dihydroxy-3-methylpentanoate + NADP+  (cytosol)
   Genes: k141_46_59